One subsystem of 2702.327 (emmamglass/Gardnerella_Pangenome), a genome-scale metabolic model of Gardnerella vaginalis: 4 reactions and 2 genes.
The model file names no subsystems; reactions are grouped by the subsystem or pathway that their identifiers have in BiGG, VMH, KEGG or MetaCyc, so a group may be only a fragment of its pathway.
Identifiers like gvg:HMPREF0421_20841 are KEGG genes, often of other species, which seem to stand in for this genome's matching genes.

- 2-Phenyl-1,3-propanediol monocarbamate + NAD <-> 3-Carbamoyl-2-phenylpropionaldehyde + NADH + H+ in the cytosol. 2-phenyl-1,3-propanediol monocarbamate:NAD+ oxidoreductase (EC 1.1.1.1), encoded by gvg:HMPREF0421_20841.
- 4-Hydroxy-5-phenyltetrahydro-1,3-oxazin-2-one + NAD -> 5-Phenyl-1,3-oxazinane-2,4-dione + NADH + H+ in the cytosol. 4-hydroxy-5-phenyltetrahydro-1,3-oxazin-2-one:NAD+ oxidoreductase (EC 1.1.1.1), encoded by gvg:HMPREF0421_20841.
- Aldophosphamide + NADH + H+ <-> Alcophosphamide + NAD in the cytosol. alcophosphamide:NAD+ oxidoreductase (EC 1.1.1.1), encoded by gvg:HMPREF0421_20841.
- GSH + Aldophosphamide <-> 4-Glutathionyl cyclophosphamide + H2O in the cytosol. 4-Glutathionyl Cyclophosphamide Hydrolase (EC 2.5.1.18), encoded by abs:AZOBR_p1130155.

Genes: gvg:HMPREF0421_20841, abs:AZOBR_p1130155

Subsystem: Drug metabolism - cytochrome P450